# Metabolic pathways - Pantoea ananatis LMG 5342 (part 1 of 10)
KEGG pathway plf01100
Organism: Pantoea ananatis LMG 5342 (Prokaryotes > Bacteria > Enterobacteria > Pantoea)
Derived from the reference map by orthology, which does not show that the pathway is active here.
Class: Pathway map

Fatty acid biosynthesis, elongation (module M00083, complete in this genome)
Step 1: Acetyl-[acyl-carrier protein] + Malonyl-[acyl-carrier protein] <=> Acetoacetyl-[acp]. Acetyl-[acyl-carrier protein] + Malonyl-[acyl-carrier protein] <=> Acetoacetyl-[acp] + CO2 + Acyl-carrier protein (R04355, EC 2.3.1.179, 2.3.1.41). Catalysed by 3-oxoacyl-[acyl-carrier-protein] synthase I: fabB (PANA5342_1372); 3-oxoacyl-[acyl-carrier-protein] synthase II: fabF (PANA5342_2740).
Step 2: Acetoacetyl-[acp] <=> (3R)-3-Hydroxybutanoyl-[acyl-carrier protein]. (3R)-3-Hydroxybutanoyl-[acyl-carrier protein] + NADP+ <=> Acetoacetyl-[acp] + NADPH + H+ (R04533, EC 1.1.1.100). Catalysed by 3-oxoacyl-[acyl-carrier protein] reductase: fabG7 (PANA5342_2254), fabG11 (PANA5342_2742).
Step 3: (3R)-3-Hydroxybutanoyl-[acyl-carrier protein] <=> But-2-enoyl-[acyl-carrier protein]. (3R)-3-Hydroxybutanoyl-[acyl-carrier protein] <=> But-2-enoyl-[acyl-carrier protein] + H2O (R04428, EC 4.2.1.59). Catalysed by 3-hydroxyacyl-[acyl-carrier protein] dehydratase / trans-2-decenoyl-[acyl-carrier protein] isomerase: fabA (PANA5342_2888); 3-hydroxyacyl-[acyl-carrier-protein] dehydratase: fabZ (PANA5342_3504).
Step 4: But-2-enoyl-[acyl-carrier protein] <=> Butyryl-[acp]. Butyryl-[acp] + NAD+ <=> But-2-enoyl-[acyl-carrier protein] + NADH + H+ (R04429, EC 1.3.1.9). Catalysed by enoyl-[acyl-carrier protein] reductase I: fabI (PANA5342_2140). Alternatively: Butyryl-[acp] + NADP+ <=> But-2-enoyl-[acyl-carrier protein] + NADPH + H+ (R04430, EC 1.3.1.10). Catalysed by enoyl-[acyl-carrier protein] reductase I: fabI.
Step 5: Butyryl-[acp] + Malonyl-[acyl-carrier protein] <=> 3-Oxohexanoyl-[acp]. Butyryl-[acp] + Malonyl-[acyl-carrier protein] <=> 3-Oxohexanoyl-[acp] + CO2 + Acyl-carrier protein (R04952, EC 2.3.1.179, 2.3.1.41). Catalysed by 3-oxoacyl-[acyl-carrier-protein] synthase I: fabB; 3-oxoacyl-[acyl-carrier-protein] synthase II: fabF.
Step 6: 3-Oxohexanoyl-[acp] <=> (3R)-3-Hydroxyhexanoyl-[acyl-carrier protein]. (3R)-3-Hydroxyhexanoyl-[acyl-carrier protein] + NADP+ <=> 3-Oxohexanoyl-[acp] + NADPH + H+ (R04953, EC 1.1.1.100). Catalysed by 3-oxoacyl-[acyl-carrier protein] reductase: fabG7, fabG11.
Step 7: (3R)-3-Hydroxyhexanoyl-[acyl-carrier protein] <=> trans-Hex-2-enoyl-[acp]. (3R)-3-Hydroxyhexanoyl-[acyl-carrier protein] <=> trans-Hex-2-enoyl-[acp] + H2O (R04954, EC 4.2.1.59). Catalysed by 3-hydroxyacyl-[acyl-carrier protein] dehydratase / trans-2-decenoyl-[acyl-carrier protein] isomerase: fabA; 3-hydroxyacyl-[acyl-carrier-protein] dehydratase: fabZ.
Step 8: trans-Hex-2-enoyl-[acp] <=> Hexanoyl-[acp]. Hexanoyl-[acp] + NAD+ <=> trans-Hex-2-enoyl-[acp] + NADH + H+ (R04955, EC 1.3.1.9). Catalysed by enoyl-[acyl-carrier protein] reductase I: fabI. Alternatively: Hexanoyl-[acp] + NADP+ <=> trans-Hex-2-enoyl-[acp] + NADPH + H+ (R04956, EC 1.3.1.10). Catalysed by enoyl-[acyl-carrier protein] reductase I: fabI.
Step 9: Hexanoyl-[acp] + Malonyl-[acyl-carrier protein] <=> 3-Oxooctanoyl-[acp]. Hexanoyl-[acp] + Malonyl-[acyl-carrier protein] <=> 3-Oxooctanoyl-[acp] + CO2 + Acyl-carrier protein (R04957, EC 2.3.1.179, 2.3.1.41). Catalysed by 3-oxoacyl-[acyl-carrier-protein] synthase I: fabB; 3-oxoacyl-[acyl-carrier-protein] synthase II: fabF.
Step 10: 3-Oxooctanoyl-[acp] <=> (3R)-3-Hydroxyoctanoyl-[acyl-carrier protein]. (3R)-3-Hydroxyoctanoyl-[acyl-carrier protein] + NADP+ <=> 3-Oxooctanoyl-[acp] + NADPH + H+ (R04536, EC 1.1.1.100). Catalysed by 3-oxoacyl-[acyl-carrier protein] reductase: fabG7, fabG11.
Step 11: (3R)-3-Hydroxyoctanoyl-[acyl-carrier protein] <=> trans-Oct-2-enoyl-[acp]. (3R)-3-Hydroxyoctanoyl-[acyl-carrier protein] <=> trans-Oct-2-enoyl-[acp] + H2O (R04537, EC 4.2.1.59). Catalysed by 3-hydroxyacyl-[acyl-carrier protein] dehydratase / trans-2-decenoyl-[acyl-carrier protein] isomerase: fabA; 3-hydroxyacyl-[acyl-carrier-protein] dehydratase: fabZ.
Step 12: trans-Oct-2-enoyl-[acp] <=> Octanoyl-[acp]. Octanoyl-[acp] + NAD+ <=> trans-Oct-2-enoyl-[acp] + NADH + H+ (R04958, EC 1.3.1.9). Catalysed by enoyl-[acyl-carrier protein] reductase I: fabI. Alternatively: Octanoyl-[acp] + NADP+ <=> trans-Oct-2-enoyl-[acp] + NADPH + H+ (R04959, EC 1.3.1.10). Catalysed by enoyl-[acyl-carrier protein] reductase I: fabI.
Step 13: Octanoyl-[acp] + Malonyl-[acyl-carrier protein] <=> 3-Oxodecanoyl-[acp]. Octanoyl-[acp] + Malonyl-[acyl-carrier protein] <=> 3-Oxodecanoyl-[acp] + CO2 + Acyl-carrier protein (R04960, EC 2.3.1.179, 2.3.1.41). Catalysed by 3-oxoacyl-[acyl-carrier-protein] synthase I: fabB; 3-oxoacyl-[acyl-carrier-protein] synthase II: fabF.
Step 14: 3-Oxodecanoyl-[acp] <=> (3R)-3-Hydroxydecanoyl-[acyl-carrier protein]. (3R)-3-Hydroxydecanoyl-[acyl-carrier protein] + NADP+ <=> 3-Oxodecanoyl-[acp] + NADPH (R04534, EC 1.1.1.100). Catalysed by 3-oxoacyl-[acyl-carrier protein] reductase: fabG7, fabG11.
Step 15: (3R)-3-Hydroxydecanoyl-[acyl-carrier protein] <=> trans-Dec-2-enoyl-[acp]. (3R)-3-Hydroxydecanoyl-[acyl-carrier protein] <=> trans-Dec-2-enoyl-[acp] + H2O (R04535, EC 4.2.1.59). Catalysed by 3-hydroxyacyl-[acyl-carrier protein] dehydratase / trans-2-decenoyl-[acyl-carrier protein] isomerase: fabA; 3-hydroxyacyl-[acyl-carrier-protein] dehydratase: fabZ.
Step 16: trans-Dec-2-enoyl-[acp] <=> Decanoyl-[acp]. Decanoyl-[acp] + NAD+ <=> trans-Dec-2-enoyl-[acp] + NADH + H+ (R04961, EC 1.3.1.9). Catalysed by enoyl-[acyl-carrier protein] reductase I: fabI. Alternatively: Decanoyl-[acp] + NADP+ <=> trans-Dec-2-enoyl-[acp] + NADPH + H+ (R04962, EC 1.3.1.10). Catalysed by enoyl-[acyl-carrier protein] reductase I: fabI.
Step 17: Decanoyl-[acp] + Malonyl-[acyl-carrier protein] <=> 3-Oxododecanoyl-[acp]. Decanoyl-[acp] + Malonyl-[acyl-carrier protein] <=> 3-Oxododecanoyl-[acp] + CO2 + Acyl-carrier protein (R04963, EC 2.3.1.179, 2.3.1.41). Catalysed by 3-oxoacyl-[acyl-carrier-protein] synthase I: fabB; 3-oxoacyl-[acyl-carrier-protein] synthase II: fabF.
Step 18: 3-Oxododecanoyl-[acp] <=> (3R)-3-Hydroxydodecanoyl-[acyl-carrier protein]. (3R)-3-Hydroxydodecanoyl-[acyl-carrier protein] + NADP+ <=> 3-Oxododecanoyl-[acp] + NADPH + H+ (R04964, EC 1.1.1.100). Catalysed by 3-oxoacyl-[acyl-carrier protein] reductase: fabG7, fabG11.
Step 19: (3R)-3-Hydroxydodecanoyl-[acyl-carrier protein] <=> trans-Dodec-2-enoyl-[acp]. (3R)-3-Hydroxydodecanoyl-[acyl-carrier protein] <=> trans-Dodec-2-enoyl-[acp] + H2O (R04965, EC 4.2.1.59). Catalysed by 3-hydroxyacyl-[acyl-carrier protein] dehydratase / trans-2-decenoyl-[acyl-carrier protein] isomerase: fabA; 3-hydroxyacyl-[acyl-carrier-protein] dehydratase: fabZ.
Step 20: trans-Dodec-2-enoyl-[acp] <=> Dodecanoyl-[acyl-carrier protein]. Dodecanoyl-[acyl-carrier protein] + NAD+ <=> trans-Dodec-2-enoyl-[acp] + NADH + H+ (R04724, EC 1.3.1.9). Catalysed by enoyl-[acyl-carrier protein] reductase I: fabI. Alternatively: Dodecanoyl-[acyl-carrier protein] + NADP+ <=> trans-Dodec-2-enoyl-[acp] + NADPH + H+ (R04725, EC 1.3.1.10). Catalysed by enoyl-[acyl-carrier protein] reductase I: fabI.
Step 21: Dodecanoyl-[acyl-carrier protein] + Malonyl-[acyl-carrier protein] <=> 3-Oxotetradecanoyl-[acp]. Dodecanoyl-[acyl-carrier protein] + Malonyl-[acyl-carrier protein] <=> 3-Oxotetradecanoyl-[acp] + CO2 + Acyl-carrier protein (R04726, EC 2.3.1.179, 2.3.1.41). Catalysed by 3-oxoacyl-[acyl-carrier-protein] synthase I: fabB; 3-oxoacyl-[acyl-carrier-protein] synthase II: fabF.
Step 22: 3-Oxotetradecanoyl-[acp] <=> (3R)-3-Hydroxytetradecanoyl-[acyl-carrier protein]. (3R)-3-Hydroxytetradecanoyl-[acyl-carrier protein] + NADP+ <=> 3-Oxotetradecanoyl-[acp] + NADPH + H+ (R04566, EC 1.1.1.100). Catalysed by 3-oxoacyl-[acyl-carrier protein] reductase: fabG7, fabG11.
Step 23: (3R)-3-Hydroxytetradecanoyl-[acyl-carrier protein] <=> trans-Tetradec-2-enoyl-[acp]. (3R)-3-Hydroxytetradecanoyl-[acyl-carrier protein] <=> trans-Tetradec-2-enoyl-[acp] + H2O (R04568, EC 4.2.1.59). Catalysed by 3-hydroxyacyl-[acyl-carrier protein] dehydratase / trans-2-decenoyl-[acyl-carrier protein] isomerase: fabA; 3-hydroxyacyl-[acyl-carrier-protein] dehydratase: fabZ.
Step 24: trans-Tetradec-2-enoyl-[acp] <=> Tetradecanoyl-[acp]. Tetradecanoyl-[acp] + NAD+ <=> trans-Tetradec-2-enoyl-[acp] + NADH + H+ (R04966, EC 1.3.1.9). Catalysed by enoyl-[acyl-carrier protein] reductase I: fabI. Alternatively: Tetradecanoyl-[acp] + NADP+ <=> trans-Tetradec-2-enoyl-[acp] + NADPH + H+ (R04967, EC 1.3.1.10). Catalysed by enoyl-[acyl-carrier protein] reductase I: fabI.
Step 25: Tetradecanoyl-[acp] + Malonyl-[acyl-carrier protein] <=> 3-Oxohexadecanoyl-[acp]. Tetradecanoyl-[acp] + Malonyl-[acyl-carrier protein] <=> 3-Oxohexadecanoyl-[acp] + CO2 + Acyl-carrier protein (R04968, EC 2.3.1.179, 2.3.1.41). Catalysed by 3-oxoacyl-[acyl-carrier-protein] synthase I: fabB; 3-oxoacyl-[acyl-carrier-protein] synthase II: fabF.
Step 26: 3-Oxohexadecanoyl-[acp] <=> (3R)-3-Hydroxypalmitoyl-[acyl-carrier protein]. (3R)-3-Hydroxypalmitoyl-[acyl-carrier protein] + NADP+ <=> 3-Oxohexadecanoyl-[acp] + NADPH + H+ (R04543, EC 1.1.1.100). Catalysed by 3-oxoacyl-[acyl-carrier protein] reductase: fabG7, fabG11.
Step 27: (3R)-3-Hydroxypalmitoyl-[acyl-carrier protein] <=> trans-Hexadec-2-enoyl-[acp]. (3R)-3-Hydroxypalmitoyl-[acyl-carrier protein] <=> trans-Hexadec-2-enoyl-[acp] + H2O (R04544, EC 4.2.1.59). Catalysed by 3-hydroxyacyl-[acyl-carrier protein] dehydratase / trans-2-decenoyl-[acyl-carrier protein] isomerase: fabA; 3-hydroxyacyl-[acyl-carrier-protein] dehydratase: fabZ.
Step 28: trans-Hexadec-2-enoyl-[acp] <=> Hexadecanoyl-[acp]. Hexadecanoyl-[acp] + NAD+ <=> trans-Hexadec-2-enoyl-[acp] + NADH + H+ (R04969, EC 1.3.1.9). Catalysed by enoyl-[acyl-carrier protein] reductase I: fabI. Alternatively: Hexadecanoyl-[acp] + NADP+ <=> trans-Hexadec-2-enoyl-[acp] + NADPH + H+ (R04970, EC 1.3.1.10). Catalysed by enoyl-[acyl-carrier protein] reductase I: fabI.

beta-Oxidation (module M00087, complete in this genome)
Step 1: Palmitoyl-CoA <=> trans-Hexadec-2-enoyl-CoA. Palmitoyl-CoA + FAD <=> trans-Hexadec-2-enoyl-CoA + FADH2 (R01279, EC 1.3.99.-). Catalysed by acyl-CoA dehydrogenase: yafH (PANA5342_3432).
Step 2: trans-Hexadec-2-enoyl-CoA <=> (S)-3-Hydroxyhexadecanoyl-CoA. (S)-3-Hydroxyhexadecanoyl-CoA <=> trans-Hexadec-2-enoyl-CoA + H2O (R04738, EC 4.2.1.17). Catalysed by 3-hydroxyacyl-CoA dehydrogenase / enoyl-CoA hydratase / 3-hydroxybutyryl-CoA epimerase: fadJ (PANA5342_1361); 3-hydroxyacyl-CoA dehydrogenase / enoyl-CoA hydratase / 3-hydroxybutyryl-CoA epimerase / enoyl-CoA isomerase: fadB (PANA5342_4226).
Step 3: (S)-3-Hydroxyhexadecanoyl-CoA <=> 3-Oxopalmitoyl-CoA. (S)-3-Hydroxyhexadecanoyl-CoA + NAD+ <=> 3-Oxopalmitoyl-CoA + NADH + H+ (R04737, EC 1.1.1.35). Catalysed by 3-hydroxyacyl-CoA dehydrogenase / enoyl-CoA hydratase / 3-hydroxybutyryl-CoA epimerase: fadJ; 3-hydroxyacyl-CoA dehydrogenase / enoyl-CoA hydratase / 3-hydroxybutyryl-CoA epimerase / enoyl-CoA isomerase: fadB.
Step 4: 3-Oxopalmitoyl-CoA <=> Tetradecanoyl-CoA + Acetyl-CoA. Tetradecanoyl-CoA + Acetyl-CoA <=> CoA + 3-Oxopalmitoyl-CoA (R03991, EC 2.3.1.16). Catalysed by acetyl-CoA acyltransferase: fadI (PANA5342_1360), fadA (PANA5342_4227).
Step 5: Tetradecanoyl-CoA <=> trans-Tetradec-2-enoyl-CoA. Tetradecanoyl-CoA + FAD <=> trans-Tetradec-2-enoyl-CoA + FADH2 (R03990, EC 1.3.99.-). Catalysed by acyl-CoA dehydrogenase: yafH.
Step 6: trans-Tetradec-2-enoyl-CoA <=> (S)-3-Hydroxytetradecanoyl-CoA. (S)-3-Hydroxytetradecanoyl-CoA <=> trans-Tetradec-2-enoyl-CoA + H2O (R04740, EC 4.2.1.17). Catalysed by 3-hydroxyacyl-CoA dehydrogenase / enoyl-CoA hydratase / 3-hydroxybutyryl-CoA epimerase: fadJ; 3-hydroxyacyl-CoA dehydrogenase / enoyl-CoA hydratase / 3-hydroxybutyryl-CoA epimerase / enoyl-CoA isomerase: fadB.
Step 7: (S)-3-Hydroxytetradecanoyl-CoA <=> 3-Oxotetradecanoyl-CoA. (S)-3-Hydroxytetradecanoyl-CoA + NAD+ <=> 3-Oxotetradecanoyl-CoA + NADH (R04739, EC 1.1.1.35). Catalysed by 3-hydroxyacyl-CoA dehydrogenase / enoyl-CoA hydratase / 3-hydroxybutyryl-CoA epimerase: fadJ; 3-hydroxyacyl-CoA dehydrogenase / enoyl-CoA hydratase / 3-hydroxybutyryl-CoA epimerase / enoyl-CoA isomerase: fadB.
Step 8: 3-Oxotetradecanoyl-CoA <=> Lauroyl-CoA + Acetyl-CoA. Lauroyl-CoA + Acetyl-CoA <=> CoA + 3-Oxotetradecanoyl-CoA (R03858, EC 2.3.1.16). Catalysed by acetyl-CoA acyltransferase: fadI, fadA.
Step 9: Lauroyl-CoA <=> 2-trans-Dodecenoyl-CoA. Lauroyl-CoA + FAD <=> 2-trans-Dodecenoyl-CoA + FADH2 (R03857, EC 1.3.99.-). Catalysed by acyl-CoA dehydrogenase: yafH.
Step 10: 2-trans-Dodecenoyl-CoA <=> (S)-3-Hydroxydodecanoyl-CoA. (S)-3-Hydroxydodecanoyl-CoA <=> 2-trans-Dodecenoyl-CoA + H2O (R04170, EC 4.2.1.17). Catalysed by 3-hydroxyacyl-CoA dehydrogenase / enoyl-CoA hydratase / 3-hydroxybutyryl-CoA epimerase: fadJ; 3-hydroxyacyl-CoA dehydrogenase / enoyl-CoA hydratase / 3-hydroxybutyryl-CoA epimerase / enoyl-CoA isomerase: fadB.
Step 11: (S)-3-Hydroxydodecanoyl-CoA <=> 3-Oxododecanoyl-CoA. (S)-3-Hydroxydodecanoyl-CoA + NAD+ <=> 3-Oxododecanoyl-CoA + NADH + H+ (R04741, EC 1.1.1.35). Catalysed by 3-hydroxyacyl-CoA dehydrogenase / enoyl-CoA hydratase / 3-hydroxybutyryl-CoA epimerase: fadJ; 3-hydroxyacyl-CoA dehydrogenase / enoyl-CoA hydratase / 3-hydroxybutyryl-CoA epimerase / enoyl-CoA isomerase: fadB.
Step 12: 3-Oxododecanoyl-CoA <=> Decanoyl-CoA + Acetyl-CoA. Decanoyl-CoA + Acetyl-CoA <=> CoA + 3-Oxododecanoyl-CoA (R04742, EC 2.3.1.16). Catalysed by acetyl-CoA acyltransferase: fadI, fadA.
Step 13: Decanoyl-CoA <=> trans-Dec-2-enoyl-CoA. Decanoyl-CoA + FAD <=> trans-Dec-2-enoyl-CoA + FADH2 (R04754, EC 1.3.99.-). Catalysed by acyl-CoA dehydrogenase: yafH.
Step 14: trans-Dec-2-enoyl-CoA <=> (S)-Hydroxydecanoyl-CoA. (S)-Hydroxydecanoyl-CoA <=> trans-Dec-2-enoyl-CoA + H2O (R04744, EC 4.2.1.17). Catalysed by 3-hydroxyacyl-CoA dehydrogenase / enoyl-CoA hydratase / 3-hydroxybutyryl-CoA epimerase: fadJ; 3-hydroxyacyl-CoA dehydrogenase / enoyl-CoA hydratase / 3-hydroxybutyryl-CoA epimerase / enoyl-CoA isomerase: fadB.
Step 15: (S)-Hydroxydecanoyl-CoA <=> 3-Oxodecanoyl-CoA. Reaction R04743. No gene is listed for this step.
Step 16: 3-Oxodecanoyl-CoA <=> Octanoyl-CoA + Acetyl-CoA. Octanoyl-CoA + Acetyl-CoA <=> CoA + 3-Oxodecanoyl-CoA (R03778, EC 2.3.1.16). Catalysed by acetyl-CoA acyltransferase: fadI, fadA.
Step 17: Octanoyl-CoA <=> trans-Oct-2-enoyl-CoA. Octanoyl-CoA + FAD <=> trans-Oct-2-enoyl-CoA + FADH2 (R03777, EC 1.3.99.-). Catalysed by acyl-CoA dehydrogenase: yafH.
Step 18: trans-Oct-2-enoyl-CoA <=> (S)-3-Hydroxyoctanoyl-CoA. (S)-3-Hydroxyoctanoyl-CoA <=> trans-Oct-2-enoyl-CoA + H2O (R04746, EC 4.2.1.17). Catalysed by 3-hydroxyacyl-CoA dehydrogenase / enoyl-CoA hydratase / 3-hydroxybutyryl-CoA epimerase: fadJ; 3-hydroxyacyl-CoA dehydrogenase / enoyl-CoA hydratase / 3-hydroxybutyryl-CoA epimerase / enoyl-CoA isomerase: fadB.
Step 19: (S)-3-Hydroxyoctanoyl-CoA <=> 3-Oxooctanoyl-CoA. (S)-3-Hydroxyoctanoyl-CoA + NAD+ <=> 3-Oxooctanoyl-CoA + NADH + H+ (R04745, EC 1.1.1.35). Catalysed by 3-hydroxyacyl-CoA dehydrogenase / enoyl-CoA hydratase / 3-hydroxybutyryl-CoA epimerase: fadJ; 3-hydroxyacyl-CoA dehydrogenase / enoyl-CoA hydratase / 3-hydroxybutyryl-CoA epimerase / enoyl-CoA isomerase: fadB.
Step 20: 3-Oxooctanoyl-CoA <=> Hexanoyl-CoA + Acetyl-CoA. Hexanoyl-CoA + Acetyl-CoA <=> CoA + 3-Oxooctanoyl-CoA (R04747, EC 2.3.1.16). Catalysed by acetyl-CoA acyltransferase: fadI, fadA.
Step 21: Hexanoyl-CoA <=> trans-Hex-2-enoyl-CoA. Hexanoyl-CoA + FAD <=> trans-Hex-2-enoyl-CoA + FADH2 (R04751, EC 1.3.99.-). Catalysed by acyl-CoA dehydrogenase: yafH.
Step 22: trans-Hex-2-enoyl-CoA <=> (S)-Hydroxyhexanoyl-CoA. (S)-Hydroxyhexanoyl-CoA <=> trans-Hex-2-enoyl-CoA + H2O (R04749, EC 4.2.1.17). Catalysed by 3-hydroxyacyl-CoA dehydrogenase / enoyl-CoA hydratase / 3-hydroxybutyryl-CoA epimerase: fadJ; 3-hydroxyacyl-CoA dehydrogenase / enoyl-CoA hydratase / 3-hydroxybutyryl-CoA epimerase / enoyl-CoA isomerase: fadB.
Step 23: (S)-Hydroxyhexanoyl-CoA <=> 3-Oxohexanoyl-CoA. (S)-Hydroxyhexanoyl-CoA + NAD+ <=> 3-Oxohexanoyl-CoA + NADH + H+ (R04748, EC 1.1.1.35). Catalysed by 3-hydroxyacyl-CoA dehydrogenase / enoyl-CoA hydratase / 3-hydroxybutyryl-CoA epimerase: fadJ; 3-hydroxyacyl-CoA dehydrogenase / enoyl-CoA hydratase / 3-hydroxybutyryl-CoA epimerase / enoyl-CoA isomerase: fadB.
Step 24: 3-Oxohexanoyl-CoA <=> Butanoyl-CoA + Acetyl-CoA. Acetyl-CoA + Butanoyl-CoA <=> CoA + 3-Oxohexanoyl-CoA (R01177, EC 2.3.1.16). Catalysed by acetyl-CoA acyltransferase: fadI, fadA.
Step 25: Butanoyl-CoA <=> Crotonoyl-CoA. Butanoyl-CoA + FAD <=> FADH2 + Crotonoyl-CoA (R01175, EC 1.3.99.-). Catalysed by acyl-CoA dehydrogenase: yafH.
Step 26: Crotonoyl-CoA <=> (S)-3-Hydroxybutanoyl-CoA. (S)-3-Hydroxybutanoyl-CoA <=> Crotonoyl-CoA + H2O (R03026, EC 4.2.1.17). Catalysed by 3-hydroxyacyl-CoA dehydrogenase / enoyl-CoA hydratase / 3-hydroxybutyryl-CoA epimerase: fadJ; 3-hydroxyacyl-CoA dehydrogenase / enoyl-CoA hydratase / 3-hydroxybutyryl-CoA epimerase / enoyl-CoA isomerase: fadB.
Step 27: (S)-3-Hydroxybutanoyl-CoA <=> Acetoacetyl-CoA. (S)-3-Hydroxybutanoyl-CoA + NAD+ <=> Acetoacetyl-CoA + NADH + H+ (R01975, EC 1.1.1.35). Catalysed by 3-hydroxyacyl-CoA dehydrogenase / enoyl-CoA hydratase / 3-hydroxybutyryl-CoA epimerase: fadJ; 3-hydroxyacyl-CoA dehydrogenase / enoyl-CoA hydratase / 3-hydroxybutyryl-CoA epimerase / enoyl-CoA isomerase: fadB.
Step 28: Acetoacetyl-CoA <=> Acetyl-CoA. 2 Acetyl-CoA <=> CoA + Acetoacetyl-CoA (R00238, EC 2.3.1.16). Catalysed by acetyl-CoA acyltransferase: fadI, fadA.

Tetrahydrofolate biosynthesis, GTP => THF (module M00126, complete in this genome)
Step 1: GTP <=> Formamidopyrimidine nucleoside triphosphate. GTP + H2O <=> Formamidopyrimidine nucleoside triphosphate (R00428, EC 3.5.4.16). Catalysed by GTP cyclohydrolase IA: folE (PANA5342_1533).
Step 2: Formamidopyrimidine nucleoside triphosphate <=> 2,5-Diaminopyrimidine nucleoside triphosphate. Formamidopyrimidine nucleoside triphosphate + H2O <=> 2,5-Diaminopyrimidine nucleoside triphosphate + Formate (R05046, EC 3.5.4.16). Catalysed by GTP cyclohydrolase IA: folE.
Step 3: 2,5-Diaminopyrimidine nucleoside triphosphate <=> 2,5-Diamino-6-(5'-triphosphoryl-3',4'-trihydroxy-2'-oxopentyl)-amino-4-oxopyrimidine (R05048, EC 3.5.4.16). Catalysed by GTP cyclohydrolase IA: folE.
Step 4: 2,5-Diamino-6-(5'-triphosphoryl-3',4'-trihydroxy-2'-oxopentyl)-amino-4-oxopyrimidine <=> 7,8-Dihydroneopterin 3'-triphosphate. 7,8-Dihydroneopterin 3'-triphosphate + H2O <=> 2,5-Diamino-6-(5'-triphosphoryl-3',4'-trihydroxy-2'-oxopentyl)-amino-4-oxopyrimidine (R04639, EC 3.5.4.16). Catalysed by GTP cyclohydrolase IA: folE.
Step 5: 7,8-Dihydroneopterin 3'-triphosphate <=> Dihydroneopterin phosphate. 7,8-Dihydroneopterin 3'-triphosphate + H2O <=> Dihydroneopterin phosphate + Diphosphate (R04638, EC 3.6.1.67). Catalysed by dihydroneopterin triphosphate diphosphatase: ntpA (PANA5342_1959).
Step 6: Dihydroneopterin phosphate <=> 7,8-Dihydroneopterin. Reaction R04621. No gene is listed for this step.
  Alternative to steps 5-6: 7,8-Dihydroneopterin 3'-triphosphate <=> 7,8-Dihydroneopterin. 7,8-Dihydroneopterin 3'-triphosphate + 3 H2O <=> 7,8-Dihydroneopterin + 3 Orthophosphate (R04620, EC 3.1.3.1). Catalysed by alkaline phosphatase: phoA (PANA5342_2287).
Step 7: 7,8-Dihydroneopterin <=> 6-(Hydroxymethyl)-7,8-dihydropterin. 7,8-Dihydroneopterin <=> Glycolaldehyde + 6-(Hydroxymethyl)-7,8-dihydropterin (R03504, EC 4.1.2.25). Catalysed by 7,8-dihydroneopterin aldolase/epimerase/oxygenase: folB (PANA5342_0673).
Step 8: 6-(Hydroxymethyl)-7,8-dihydropterin <=> 6-Hydroxymethyl-7,8-dihydropterin diphosphate. ATP + 6-(Hydroxymethyl)-7,8-dihydropterin <=> AMP + 6-Hydroxymethyl-7,8-dihydropterin diphosphate (R03503, EC 2.7.6.3). Catalysed by 2-amino-4-hydroxy-6-hydroxymethyldihydropteridine diphosphokinase: folK (PANA5342_3540).
Step 9: From the product of step 7: 6-(Hydroxymethyl)-7,8-dihydropterin <=> Dihydropteroate. 6-(Hydroxymethyl)-7,8-dihydropterin + 4-Aminobenzoate <=> Dihydropteroate + H2O (R03066, EC 2.5.1.15). Catalysed by dihydropteroate synthase: folP (PANA5342_3848).
Step 10: From the product of step 8: 6-Hydroxymethyl-7,8-dihydropterin diphosphate <=> Dihydropteroate. 6-Hydroxymethyl-7,8-dihydropterin diphosphate + 4-Aminobenzoate <=> Diphosphate + Dihydropteroate (R03067, EC 2.5.1.15). Catalysed by dihydropteroate synthase: folP.
Step 11: Dihydropteroate <=> Dihydrofolate. ATP + Dihydropteroate + L-Glutamate <=> ADP + Orthophosphate + Dihydrofolate (R02237, EC 6.3.2.12, 6.3.2.17). Catalysed by dihydrofolate synthase / folylpolyglutamate synthase: folC (PANA5342_1387).
Step 12: Dihydrofolate <=> Tetrahydrofolate. Tetrahydrofolate + NAD+ <=> Dihydrofolate + NADH + H+ (R00936, EC 1.5.1.3). Catalysed by dihydrofolate reductase: folA (PANA5342_3631). Alternatively: Tetrahydrofolate + NADP+ <=> Dihydrofolate + NADPH + H+ (R00939, EC 1.5.1.3). Catalysed by dihydrofolate reductase: folA.

Citrate cycle (TCA cycle, Krebs cycle) (module M00009, complete in this genome)
Step 1: Acetyl-CoA + Oxaloacetate <=> Citrate. Citrate + CoA <=> Acetyl-CoA + H2O + Oxaloacetate (R00351, EC 2.3.3.1). Catalysed by citrate synthase: gltA (PANA5342_3119).
Step 2: Citrate <=> Isocitrate. Citrate <=> cis-Aconitate + H2O (R01325, EC 4.2.1.3). Catalysed by aconitate hydratase: acnA (PANA5342_2120); aconitate hydratase 2 / 2-methylisocitrate dehydratase: acnB (PANA5342_3562). Then: Isocitrate <=> cis-Aconitate + H2O (R01900, EC 4.2.1.3). Catalysed by aconitate hydratase: acnA; aconitate hydratase 2 / 2-methylisocitrate dehydratase: acnB. Alternatively: Citrate <=> Isocitrate (R01324, EC 4.2.1.3). Catalysed by aconitate hydratase: acnA; aconitate hydratase 2 / 2-methylisocitrate dehydratase: acnB.
Step 3: Isocitrate <=> 2-Oxoglutarate. Isocitrate + NADP+ <=> Oxalosuccinate + NADPH + H+ (R01899, EC 1.1.1.42). Catalysed by isocitrate dehydrogenase: icdA (PANA5342_2705). Then: Oxalosuccinate <=> 2-Oxoglutarate + CO2 (R00268, EC 1.1.1.42). Catalysed by isocitrate dehydrogenase: icdA. Alternatively: Isocitrate + NADP+ <=> 2-Oxoglutarate + CO2 + NADPH + H+ (R00267, EC 1.1.1.42). Catalysed by isocitrate dehydrogenase: icdA.
Step 4: 2-Oxoglutarate + Enzyme N6-(lipoyl)lysine => [Dihydrolipoyllysine-residue succinyltransferase] S-succinyldihydrolipoyllysine. 2-Oxoglutarate + Thiamin diphosphate <=> 3-Carboxy-1-hydroxypropyl-ThPP + CO2 (R00621, EC 1.2.4.2). Catalysed by 2-oxoglutarate dehydrogenase E1 component: sucA (PANA5342_3114). Then: 3-Carboxy-1-hydroxypropyl-ThPP + Enzyme N6-(lipoyl)lysine <=> [Dihydrolipoyllysine-residue succinyltransferase] S-succinyldihydrolipoyllysine + Thiamin diphosphate (R03316, EC 1.2.4.2). Catalysed by 2-oxoglutarate dehydrogenase E1 component: sucA. Alternatively: 2-Oxoglutarate + Enzyme N6-(lipoyl)lysine <=> [Dihydrolipoyllysine-residue succinyltransferase] S-succinyldihydrolipoyllysine + CO2 (R01700, EC 1.2.4.2). Catalysed by 2-oxoglutarate dehydrogenase E1 component: sucA.
Step 5: [Dihydrolipoyllysine-residue succinyltransferase] S-succinyldihydrolipoyllysine => Succinyl-CoA + Enzyme N6-(dihydrolipoyl)lysine. Succinyl-CoA + Enzyme N6-(dihydrolipoyl)lysine <=> CoA + [Dihydrolipoyllysine-residue succinyltransferase] S-succinyldihydrolipoyllysine (R02570, EC 2.3.1.61). Catalysed by 2-oxoglutarate dehydrogenase E2 component (dihydrolipoamide succinyltransferase): sucB (PANA5342_3113).
Step 6: Enzyme N6-(dihydrolipoyl)lysine <=> Enzyme N6-(lipoyl)lysine. Enzyme N6-(dihydrolipoyl)lysine + NAD+ <=> Enzyme N6-(lipoyl)lysine + NADH + H+ (R07618, EC 1.8.1.4). Catalysed by dihydrolipoyl dehydrogenase: lpdA (PANA5342_3565).
Step 7: Succinyl-CoA <=> Succinate. ATP + Succinate + CoA <=> ADP + Orthophosphate + Succinyl-CoA (R00405, EC 6.2.1.5). Catalysed by succinyl-CoA synthetase alpha subunit: sucD (PANA5342_3111); succinyl-CoA synthetase beta subunit: sucC (PANA5342_3112).
Step 8: Succinate <=> Fumarate. Quinone + Succinate <=> Hydroquinone + Fumarate (R02164, EC 1.3.5.1). Catalysed by succinate dehydrogenase flavoprotein subunit: sdhA (PANA5342_3116); succinate dehydrogenase iron-sulfur subunit: sdhB (PANA5342_3115); succinate dehydrogenase cytochrome b subunit: sdhC (PANA5342_3118); succinate dehydrogenase membrane anchor subunit: sdhD (PANA5342_3117).
Step 9: Fumarate <=> (S)-Malate. (S)-Malate <=> Fumarate + H2O (R01082, EC 4.2.1.2). Catalysed by fumarate hydratase, class I: fumB (PANA5342_p10278); fumarate hydratase, class II: fumC (PANA5342_2368).
Step 10: (S)-Malate <=> Oxaloacetate. (S)-Malate + NAD+ <=> Oxaloacetate + NADH + H+ (R00342, EC 1.1.1.37). Catalysed by malate dehydrogenase: mdh (PANA5342_0497). Alternatively: (S)-Malate + Quinone <=> Oxaloacetate + Hydroquinone (R00361, EC 1.1.5.4). Catalysed by malate dehydrogenase (quinone): mqo (PANA5342_0231), mqo (PANA5342_p10270).

De novo purine biosynthesis, PRPP + glutamine => IMP (module M00048, complete in this genome)
Step 1: 5-Phospho-alpha-D-ribose 1-diphosphate + L-Glutamine <=> 5-Phosphoribosylamine. 5-Phosphoribosylamine + Diphosphate + L-Glutamate <=> L-Glutamine + 5-Phospho-alpha-D-ribose 1-diphosphate + H2O (R01072, EC 2.4.2.14). Catalysed by amidophosphoribosyltransferase: purF (PANA5342_1391).
Step 2: 5-Phosphoribosylamine <=> 5'-Phosphoribosylglycinamide. ATP + 5-Phosphoribosylamine + Glycine <=> ADP + Orthophosphate + 5'-Phosphoribosylglycinamide (R04144, EC 6.3.4.13). Catalysed by phosphoribosylamine---glycine ligase: purD (PANA5342_4198).
Step 3: 5'-Phosphoribosylglycinamide <=> 5'-Phosphoribosyl-N-formylglycinamide. 10-Formyltetrahydrofolate + 5'-Phosphoribosylglycinamide <=> Tetrahydrofolate + 5'-Phosphoribosyl-N-formylglycinamide (R04325, EC 2.1.2.2). Catalysed by phosphoribosylglycinamide formyltransferase 1: purN (PANA5342_1215). Alternatively: Formate + ATP + 5'-Phosphoribosylglycinamide <=> ADP + Orthophosphate + 5'-Phosphoribosyl-N-formylglycinamide (R06974, EC 6.3.1.21). Catalysed by phosphoribosylglycinamide formyltransferase 2: purT (PANA5342_1975).
Step 4: 5'-Phosphoribosyl-N-formylglycinamide <=> 2-(Formamido)-N1-(5'-phosphoribosyl)acetamidine. ATP + 5'-Phosphoribosyl-N-formylglycinamide + L-Glutamine + H2O <=> ADP + Orthophosphate + 2-(Formamido)-N1-(5'-phosphoribosyl)acetamidine + L-Glutamate (R04463, EC 6.3.5.3). Catalysed by phosphoribosylformylglycinamidine synthase: purL (PANA5342_1160).
Step 5: 2-(Formamido)-N1-(5'-phosphoribosyl)acetamidine <=> Aminoimidazole ribotide. ATP + 2-(Formamido)-N1-(5'-phosphoribosyl)acetamidine <=> ADP + Orthophosphate + Aminoimidazole ribotide (R04208, EC 6.3.3.1). Catalysed by phosphoribosylformylglycinamidine cyclo-ligase: purM (PANA5342_1216).
Step 6: Aminoimidazole ribotide <=> 5-Carboxyamino-1-(5-phospho-D-ribosyl)imidazole. ATP + Aminoimidazole ribotide + HCO3- <=> ADP + Orthophosphate + 5-Carboxyamino-1-(5-phospho-D-ribosyl)imidazole (R07404, EC 6.3.4.18). Catalysed by 5-(carboxyamino)imidazole ribonucleotide synthase: purK (PANA5342_3245).
Step 7: 5-Carboxyamino-1-(5-phospho-D-ribosyl)imidazole <=> 1-(5-Phospho-D-ribosyl)-5-amino-4-imidazolecarboxylate (R07405, EC 5.4.99.18). Catalysed by 5-(carboxyamino)imidazole ribonucleotide mutase: purE (PANA5342_3244).
Step 8: 1-(5-Phospho-D-ribosyl)-5-amino-4-imidazolecarboxylate <=> 1-(5'-Phosphoribosyl)-5-amino-4-(N-succinocarboxamide)-imidazole. ATP + 1-(5-Phospho-D-ribosyl)-5-amino-4-imidazolecarboxylate + L-Aspartate <=> ADP + Orthophosphate + 1-(5'-Phosphoribosyl)-5-amino-4-(N-succinocarboxamide)-imidazole (R04591, EC 6.3.2.6). Catalysed by phosphoribosylaminoimidazole-succinocarboxamide synthase: purC (PANA5342_1238).
Step 9: 1-(5'-Phosphoribosyl)-5-amino-4-(N-succinocarboxamide)-imidazole <=> 1-(5'-Phosphoribosyl)-5-amino-4-imidazolecarboxamide. 1-(5'-Phosphoribosyl)-5-amino-4-(N-succinocarboxamide)-imidazole <=> Fumarate + 1-(5'-Phosphoribosyl)-5-amino-4-imidazolecarboxamide (R04559, EC 4.3.2.2). Catalysed by adenylosuccinate lyase: purB (PANA5342_2710).
